Lactobacillus_mucosae (ChildrenGutMicrobialGEMs): Riboflavin metabolism
Organism: Limosilactobacillus mucosae
9 reactions.

- D-Ribulose5-phosphate → H+ + Formate + 3-4-dihydroxy-2-butanone4-phosphate in the cyrosol. 3,4-Dihydroxy-2-butanone 4-phosphate synthase (EC 4.1.99.12), no gene assigned.
- 3-4-dihydroxy-2-butanone4-phosphate + 4--1-D-Ribitylamino-5-aminouracil → H+ + 2 H2O + Phosphate + 6-7-Dimethyl-8--1-D-ribityllumazine in the cyrosol. 6,7-Dimethyl-8-(1-D-ribityl)lumazine:6,7-dimethyl-8-(1-D-ribityl) (EC 2.5.1.78), encoded by unknown gene.
- 2 6-7-Dimethyl-8--1-D-ribityllumazine → Riboflavin + 4--1-D-Ribitylamino-5-aminouracil in the cyrosol. 6,7-Dimethyl-8-(1-D-ribityl)lumazine:6,7-dimethyl-8-(1-D-ribityl) (EC 2.5.1.9), encoded by unknown gene.
- ATP + Riboflavin ⇌ ADP + FMN in the cyrosol. ATP:riboflavin 5'-phosphotransferase (EC 2.7.1.26), no gene assigned.
- ATP + FMN → PPi + FAD in the cyrosol. ATP:FMN adenylyltransferase (EC 2.7.7.2), no gene assigned.
- 3 H2O + GTP → PPi + H+ + Formate + 2,5-Diamino-6-(5'-phosphoribosylamino)-4-pyrimidineone in the cyrosol. GTP 7,8-8,9-dihydrolase (pyrophosphate-forming) (EC 3.5.4.25), encoded by unknown gene.
- H+ + H2O + 2,5-Diamino-6-(5'-phosphoribosylamino)-4-pyrimidineone → NH3 + 5-Amino-6--5-phosphoribosylaminouracil in the cyrosol. 2,5-Diamino-6-hydroxy-4-(5-phosphoribosylamino)-pyrimidine (EC 3.5.4.26), encoded by unknown gene.
- H+ + NADPH + 5-Amino-6--5-phosphoribosylaminouracil → NADP + 5-Amino-6--5-phosphoribitylaminouracil in the cyrosol. 5-amino-6-(5-phosphoribitylamino)uracil:NADP+ 1'-oxidoreductase (EC 1.1.1.193), encoded by unknown gene.
- H2O + 5-Amino-6--5-phosphoribitylaminouracil → H+ + Phosphate + 4--1-D-Ribitylamino-5-aminouracil in the cyrosol. pyrimidine phosphatase (EC 3.1.3.-), encoded by unknown gene.